A KEGG organism pathway
Organism: Cupriavidus sp. Agwp_2 (Prokaryotes > Bacteria > Betaproteobacteria > Cupriavidus)
The steps and any description are KEGG's general ones. This genome's genes are matched to them by orthology.

## Reaction sequence 1
1. Chorismate <=> 4-Hydroxybenzoate. 4-Hydroxybenzoate + Pyruvate <=> Chorismate (R01302, EC 4.1.3.40). Catalysed by chorismate lyase: LPA45_14700.
2. 4-Hydroxybenzoate + all-trans-Polyprenyl diphosphate => 4-Hydroxy-3-polyprenylbenzoate. all-trans-Polyprenyl diphosphate + 4-Hydroxybenzoate <=> 4-Hydroxy-3-polyprenylbenzoate + Diphosphate (R05000, EC 2.5.1.39). Catalysed by 4-hydroxybenzoate polyprenyltransferase: ubiA (LPA45_14415).
3. 4-Hydroxy-3-polyprenylbenzoate => 2-Polyprenylphenol. 2-Polyprenylphenol + CO2 <=> 4-Hydroxy-3-polyprenylbenzoate (R04985, EC 4.1.1.98). Catalysed by 4-hydroxy-3-polyprenylbenzoate decarboxylase: ubiD (LPA45_13160); flavin prenyltransferase: LPA45_15775.
4. 2-Polyprenylphenol => 2-Polyprenyl-6-hydroxyphenol. 2-Polyprenylphenol + Prephenate + Acceptor <=> 2-Polyprenyl-6-hydroxyphenol + Phenylpyruvate + CO2 + Reduced acceptor (R13439, EC 1.97.1.15). Catalysed by 2-(all-trans-polyprenyl)phenol 6-hydroxylase (prephenate) UbiU: LPA45_27175; 2-(all-trans-polyprenyl)phenol 6-hydroxylase (prephenate) UbiV: LPA45_27180.
5. 2-Polyprenyl-6-hydroxyphenol => 2-Polyprenyl-6-methoxyphenol. 2-Polyprenyl-6-hydroxyphenol + S-Adenosyl-L-methionine <=> 2-Polyprenyl-6-methoxyphenol + S-Adenosyl-L-homocysteine (R08769, EC 2.1.1.222). Catalysed by 2-polyprenyl-6-hydroxyphenyl methylase / 3-demethylubiquinone-9 3-methyltransferase: ubiG (LPA45_03845).
6. 2-Polyprenyl-6-methoxyphenol => 2-Methoxy-6-all-trans-polyprenyl-1,4-benzoquinol. 2-Polyprenyl-6-methoxyphenol + Prephenate + Acceptor <=> 2-Methoxy-6-all-trans-polyprenyl-1,4-benzoquinol + Phenylpyruvate + CO2 + Reduced acceptor (R13440, EC 1.97.1.15). Catalysed by 2-(all-trans-polyprenyl)phenol 6-hydroxylase (prephenate) UbiU: LPA45_27175; 2-(all-trans-polyprenyl)phenol 6-hydroxylase (prephenate) UbiV: LPA45_27180.
7. 2-Methoxy-6-all-trans-polyprenyl-1,4-benzoquinol => 5-Methoxy-2-methyl-3-(all-trans-polyprenyl)benzene-1,4-diol. S-Adenosyl-L-methionine + 2-Methoxy-6-all-trans-polyprenyl-1,4-benzoquinol <=> S-Adenosyl-L-homocysteine + 5-Methoxy-2-methyl-3-(all-trans-polyprenyl)benzene-1,4-diol (R09737, EC 2.1.1.201). Catalysed by demethylmenaquinone methyltransferase / 2-methoxy-6-polyprenyl-1,4-benzoquinol methylase: ubiE (LPA45_02085).
8. 5-Methoxy-2-methyl-3-(all-trans-polyprenyl)benzene-1,4-diol => 3-Demethylubiquinol. 5-Methoxy-2-methyl-3-(all-trans-polyprenyl)benzene-1,4-diol + Prephenate + Acceptor <=> 3-Demethylubiquinol + Phenylpyruvate + CO2 + Reduced acceptor (R13441, EC 1.97.1.15). Catalysed by 2-(all-trans-polyprenyl)phenol 6-hydroxylase (prephenate) UbiU: LPA45_27175; 2-(all-trans-polyprenyl)phenol 6-hydroxylase (prephenate) UbiV: LPA45_27180.
9. 3-Demethylubiquinol => Ubiquinol. S-Adenosyl-L-methionine + 3-Demethylubiquinol <=> S-Adenosyl-L-homocysteine + Ubiquinol (R12657, EC 2.1.1.64). Catalysed by 2-polyprenyl-6-hydroxyphenyl methylase / 3-demethylubiquinone-9 3-methyltransferase: ubiG.

## Reaction sequence 2 (genes listed for only part of it)
1. Chorismate <=> 4-Hydroxybenzoate. Reaction R01302 (LPA45_14700), as in step 1 of reaction sequence 1.
2. 4-Hydroxybenzoate + all-trans-Polyprenyl diphosphate => 4-Hydroxy-3-polyprenylbenzoate. Reaction R05000 (ubiA), as in step 2 of reaction sequence 1.
3. 4-Hydroxy-3-polyprenylbenzoate => 2-Polyprenylphenol. Reaction R04985 (ubiD, LPA45_15775), as in step 3 of reaction sequence 1.
4. 2-Polyprenylphenol => 2-Polyprenyl-6-hydroxyphenol. Reaction R08768. No gene is listed for this step.
5. 2-Polyprenyl-6-hydroxyphenol => 2-Polyprenyl-6-methoxyphenol. Reaction R08769 (ubiG), as in step 5 of reaction sequence 1.
6. 2-Polyprenyl-6-methoxyphenol => 2-Methoxy-6-all-trans-polyprenyl-1,4-benzoquinol. 2-Polyprenyl-6-methoxyphenol + Oxygen <=> 2-Methoxy-6-all-trans-polyprenyl-1,4-benzoquinol + H2O (R12658, EC 1.14.13.-). Catalysed by 2-octaprenyl-6-methoxyphenol hydroxylase: LPA45_02380.
7. 2-Methoxy-6-all-trans-polyprenyl-1,4-benzoquinol => 5-Methoxy-2-methyl-3-(all-trans-polyprenyl)benzene-1,4-diol. Reaction R09737 (ubiE), as in step 7 of reaction sequence 1.
8. 5-Methoxy-2-methyl-3-(all-trans-polyprenyl)benzene-1,4-diol => 3-Demethylubiquinol. 5-Methoxy-2-methyl-3-(all-trans-polyprenyl)benzene-1,4-diol + Reduced acceptor + Oxygen <=> 3-Demethylubiquinol + Acceptor + H2O (R12067, EC 1.14.99.60). Catalysed by 3-demethoxyubiquinol 3-hydroxylase: coq7 (LPA45_15340).
9. 3-Demethylubiquinol => Ubiquinol. Reaction R12657 (ubiG), as in step 9 of reaction sequence 1.

## Further reactions
- Demethylmenaquinol => Menaquinol. Demethylmenaquinol + S-Adenosyl-L-methionine <=> Menaquinol + S-Adenosyl-L-homocysteine (R09736, EC 2.1.1.163). Catalysed by demethylmenaquinone methyltransferase / 2-methoxy-6-polyprenyl-1,4-benzoquinol methylase: ubiE.
- Phylloquinone => Phylloquinol. Phylloquinone + NADH + H+ <=> Phylloquinol + NAD+ (R03816, EC 1.6.5.2). Catalysed by NAD(P)H dehydrogenase (quinone): LPA45_27825; NAD(P)H dehydrogenase (quinone): wrbA (LPA45_05860), wrbA (LPA45_22570), LPA45_28625.
- Links 2-Polyprenyl-3-methyl-6-methoxy-1,4-benzoquinone and 2-Polyprenyl-3-methyl-5-hydroxy-6-methoxy-1,4-benzoquinone. 2-Polyprenyl-3-methyl-6-methoxy-1,4-benzoquinone + Reduced acceptor + Oxygen <=> 2-Polyprenyl-3-methyl-5-hydroxy-6-methoxy-1,4-benzoquinone + Acceptor + H2O (R08775, EC 1.14.13.-). Catalysed by 3-demethoxyubiquinol 3-hydroxylase: coq7.
- Menaquinone => Menaquinol. Menaquinone + H+ + NADH <=> Menaquinol + NAD+ (R02964, EC 1.6.5.2). Catalysed by NAD(P)H dehydrogenase (quinone): LPA45_27825; NAD(P)H dehydrogenase (quinone): wrbA, LPA45_28625.
- 3-(4-Hydroxyphenyl)pyruvate => Homogentisate. 3-(4-Hydroxyphenyl)pyruvate + Oxygen <=> Homogentisate + CO2 (R02521, EC 1.13.11.27). Catalysed by 4-hydroxyphenylpyruvate dioxygenase: hppD (LPA45_21645), LPA45_29470.
- 4-Hydroxybenzoyl-CoA => 4-Hydroxybenzoate. 4-Hydroxybenzoyl-CoA + H2O <=> 4-Hydroxybenzoate + CoA (R01301, EC 3.1.2.23). Catalysed by 4-hydroxybenzoyl-CoA thioesterase: LPA45_11350.
- 2-Polyprenyl-6-methoxyphenol + Oxygen <=> 2-Polyprenyl-6-methoxy-1,4-benzoquinone + H2O (R08773, EC 1.14.13.-). Catalysed by 2-octaprenyl-6-methoxyphenol hydroxylase: LPA45_02380.
- 2-Polyprenyl-6-methoxy-1,4-benzoquinone + S-Adenosyl-L-methionine <=> 2-Polyprenyl-3-methyl-6-methoxy-1,4-benzoquinone + S-Adenosyl-L-homocysteine (R08774). Catalysed by demethylmenaquinone methyltransferase / 2-methoxy-6-polyprenyl-1,4-benzoquinol methylase: ubiE.

## Other genes on the map
- LPA45_27185: SCP2 sterol-binding domain-containing protein [K24843]

This pathway is Ubiquinone and other terpenoid-quinone biosynthesis - Cupriavidus sp. Agwp_2.
KEGG pathway cupa00130
Class: Metabolism > Metabolism of cofactors and vitamins

Ubiquinone (UQ), also called coenzyme Q, and plastoquinone (PQ) are electron carriers in oxidative phosphorylation and photosynthesis, respectively. The quinoid nucleus of ubiquinone is derived from the shikimate pathway; 4-hydroxybenzoate is directly formed from chorismate in bacteria, while it can be formed from either chorismate or tyrosine in yeast. The following biosynthesis of terpenoid moiety involves reactions of prenylation, decarboxylation, and three hydroxylations alternating with three methylations. The order of these reactions are somewhat different between bacteria and yeast. Phylloquinone (vitamin K1), menaquinone (vitamin K2), and tocopherol (vitamin E) are fat-soluble vitamins. Phylloquinone is a compound present in all photosynthetic plants serving as a cofactor for photosystem I-mediated electron transport. Menaquinone is an obligatory component of the electron-transfer pathway in bacteria.

## Modules complete in this genome
- Ubiquinone biosynthesis, O2-independent, prokaryotes, chorismate (+ polyprenyl-PP) => ubiquinol (M00989)
